Gut microbiome atlas model msp_0136: Reactions with no subsystem (part 2 of 3)
Organism: Prevotella sp. P4-51 & PA-67 & P5-64 & P5-108 & CAG:474 (metagenomic species pangenome msp_0136)
556 reactions.

190. Glycoprotein-N-acetyl-D-glucosaminyl-phospho-D-mannose (rxn03036), EC 3.1.4.45
   H2O + Glycoprotein N-acetyl-D-glucosaminyl-phospho-D-mannose → N-Acetyl-D-glucosamine + Glycoprotein phospho-D-mannose  (cytosol)

191. beta-D-Galactopyranosyl-(13)-N-acetyl-D-hexosamine:phosphate (rxn03634), EC 2.4.1.211
   Phosphate + H+ + Lacto-N-biose ⇌ N-Acetyl-D-glucosamine + D-Galactose 1-phosphate  (cytosol)

192. ATP:N-acetyl-D-glucosamine 1-phosphotransferase (rxn13990), EC 2.7.1.162
   ATP + N-Acetyl-D-glucosamine ⇌ ADP + N-Acetyl-D-glucosamine1-phosphate  (cytosol)

193. N-acetyl-D-glucosamine 1-phosphatase (periplasm) (rxn08038), EC 3.1.3.10
   H2O + N-Acetyl-D-glucosamine1-phosphate → Phosphate + H+ + N-Acetyl-D-glucosamine  (cytosol)

194. D-galactose 1-phosphatase (rxn08571), EC 3.1.3.10
   H2O + D-Galactose 1-phosphate → Phosphate + H+ + Galactose  (cytosol)

195. 1-(1-Alkenyl)-sn-glycero-3-phosphocholine acylhydrolase (rxn03102), EC 3.1.1.5
   H2O + 1-Alkenylglycerophosphocholine → H+ + Glycerophosphocholine + Alkenate  (cytosol)

196. UDPgalactose:beta-D-galactosyl-1,4-N-acetyl-D-glucosamine (rxn03123), EC 2.4.1.87
   UDP-galactose + N-Acetyllactosamine ⇌ UDP + alpha-D-Galactosyl-1,3-beta-D-galactosyl-1,4-N-acetyl-D-glucosamine  (cytosol)

197. UDPgalactose:beta-D-galactosyl-beta-1,4-N-acetyl-D-glucosaminyl- (rxn03158), EC 2.4.1.87
   UDP-galactose + beta-D-Galactosyl-beta-1,4-N-acetyl-D-glucosaminylglycopeptide ⇌ UDP + alpha-D-Galactosyl-1,3-D-galactosylbeta-1,4-N-acetyglucosaminyl- glycopeptide  (cytosol)

198. ATP:L-methione S-adenosyltransferase (rxn03264), EC 2.5.1.6
   H2O + ATP + Selenomethionine ⇌ Phosphate + PPi + Se-Adenosylselenomethionine  (cytosol)

199. dTDP-6-deoxy-L-mannose:NADP+ 4-oxidoreductase (rxn03269), EC 1.1.1.133
   NADPH + H+ + GDP-4-oxo-L-rhamnose → NADP + GDP-L-rhamnose  (cytosol)

200. rxn03282, EC 1.1.1.1
   NAD + 5beta-Cholestane-3alpha,7alpha,26-triol ⇌ NADH + H+ + 3alpha,7alpha-Dihydroxy-5beta-cholestan-26-al  (cytosol)

201. Undecaprenyl-diphospho-N-acetylmuramoyl-(N-acetylglucosamine)- (rxn03409), EC 6.3.1.2
   ATP + NH3 + Undecaprenyl-diphospho-N-acetylmuramoyl--N-acetylglucosamine-L-ala-D-glu-meso-2-6-diaminopimeloyl-D-ala-D-ala → ADP + Phosphate + H+ + Undecaprenyl-diphospho-N-acetylmuramoyl-(N-acetylglucosamine)-L-alanyl-D-glutaminyl-meso-2,6-diaminopimeloyl-D-alanyl-D-alanine  (cytosol)

202. Gal-beta1->3GalNAc-beta1->4Gal-beta1->4Glc-beta1->1'Cer (rxn03462), EC 3.2.1.23
   H2O + GA1 → Galactose + GA2  (cytosol)

203. beta-D-Galactosyl-1,4-beta-D-glucosylceramide (rxn02495), EC 3.2.1.52
   H2O + GA2 → N-Acetyl-D-chondrosamine + LacCer  (cytosol)

204. Acylneuraminyl hydrolase (rxn03465), EC 3.2.1.18
   H2O + GQ1 → Neu5Ac + GT1b  (cytosol)

205. rxn03467, EC 3.2.1.18
   H2O + GT1b → Neu5Ac + GD1b  (cytosol)

206. rxn03548, EC 1.1.1.1
   trans-3-Chloro-2-propene-1-ol → 2 H+ + 3-Chloroallyl aldehyde  (cytosol)

207. rxn03549, EC 1.1.1.1
   cis-3-Chloro-2-propene-1-ol → 2 H+ + 3-Chloroallyl aldehyde  (cytosol)

208. trans-hexaprenyltranstransferase (rxn03891), EC 2.5.1.30
   Isopentenyldiphosphate + all-trans-Hexaprenyl diphosphate → PPi + all-trans-Heptaprenyl diphosphate  (cytosol)

209. rxn12008, EC 2.5.1.-
   Isopentenyldiphosphate + all-trans-Heptaprenyl diphosphate → PPi + Farnesylfarnesylgeraniol  (cytosol)

210. (E)-octaprenyl-diphosphate:isopentenyl-diphosphate (rxn05028), EC 2.5.1.11
   Isopentenyldiphosphate + Farnesylfarnesylgeraniol → PPi + Solanesyl diphosphate  (cytosol)

211. (E)-nonaprenyl-diphosphate:isopentenyl-diphosphatenonaprenyltranstransferase (rxn14012), EC 2.5.1.-
   Isopentenyldiphosphate + Solanesyl diphosphate → PPi + all trans Decaprenyl diphosphate  (cytosol)

212. di-trans,poly-cis-decaprenyl-diphosphate:isopentenyl-diphosphate (rxn05030), EC 2.5.1.31
   Isopentenyldiphosphate + all trans Decaprenyl diphosphate → PPi + Bactoprenyl diphosphate  (cytosol)

213. murein polymerizing transglycosylase 2 (three linked units) (rxn08958)
   Undecaprenyl-diphospho-N-acetylmuramoyl--N-acetylglucosamine-L-ala-D-glu-meso-2-6-diaminopimeloyl-D-ala-D-ala + two linked disacharide pentapeptide murein units (uncrosslinked, middle of chain) ⇌ Bactoprenyl diphosphate + three linked disacharide pentapeptide murein units (uncrosslinked, middle of chain)  (cytosol)

214. murein crosslinking transpeptidase 1A:(A2pm->D-ala) (periplasm) (rxn08889)
   three linked disacharide pentapeptide murein units (uncrosslinked, middle of chain) ⇌ 2 D-Alanine + three disacharide linked murein units (pentapeptide crosslinked tetrapeptide (A2pm->D-ala) tetrapeptide corsslinked tetrapeptide (A2pm->D-ala)) (middle of chain)  (cytosol)

215. murein D,D-carboxypeptidase (murein5px4p) (periplasm) (rxn08890), EC 3.4.16.4
   H2O + two disacharide linked murein units, pentapeptide crosslinked tetrapeptide (A2pm->D-ala) (middle of chain) ⇌ D-Alanine + two disacharide linked murein units, tetrapeptide corsslinked tetrapeptide (A2pm->D-ala) (middle of chain)  (cytosol)

216. murein D,D-carboxypeptidase (murein5px4px4p) (periplasm) (rxn08891), EC 3.4.16.4
   H2O + three disacharide linked murein units (pentapeptide crosslinked tetrapeptide (A2pm->D-ala) tetrapeptide corsslinked tetrapeptide (A2pm->D-ala)) (middle of chain) ⇌ D-Alanine + three disacharide linked murein units (tetrapeptide crosslinked tetrapeptide (A2pm->D-ala) & tetrapeptide corsslinked tetrapeptide (A2pm->D-ala)) (middle of chain)  (cytosol)

217. murein D,D-carboxypeptidase (murein5p5p) (periplasm) (rxn08892), EC 3.4.16.4
   H2O + two linked disacharide pentapeptide murein units (uncrosslinked, middle of chain) ⇌ D-Alanine + two linked disacharide pentapeptide and tetrapeptide murein units (uncrosslinked, middle of chain)  (cytosol)

218. murein D,D-carboxypeptidase (murein5p4p) (periplasm) (rxn08893), EC 3.4.16.4
   H2O + two linked disacharide pentapeptide and tetrapeptide murein units (uncrosslinked, middle of chain) ⇌ D-Alanine + two linked disacharide tetrapeptide murein units (uncrosslinked, middle of chain)  (cytosol)

219. murein D,D-carboxypeptidase (murein5p3p) (periplasm) (rxn08894), EC 3.4.16.4
   H2O + two linked disacharide pentapeptide and tripeptide murein units (uncrosslinked, middle of chain) ⇌ D-Alanine + two linked disacharide tetrapeptide and tripeptide murein units (uncrosslinked, middle of chain)  (cytosol)

220. murein L,D-carboxypeptidase (murein4p4p) (periplasm) (rxn08927), EC 3.4.17.13
   H2O + two linked disacharide tetrapeptide murein units (uncrosslinked, middle of chain) ⇌ D-Alanine + two linked disacharide tetrapeptide and tripeptide murein units (uncrosslinked, middle of chain)  (cytosol)

221. murein L,D-carboxypeptidase (murein4p3p) (periplasm) (rxn08929), EC 3.4.17.13
   H2O + two linked disacharide tetrapeptide and tripeptide murein units (uncrosslinked, middle of chain) ⇌ D-Alanine + two linked disacharide tripeptide murein units (uncrosslinked, middle of chain)  (cytosol)

222. murein D,D-endopeptidase (murein5px4p) (periplasm) (rxn08897)
   H2O + two disacharide linked murein units, pentapeptide crosslinked tetrapeptide (A2pm->D-ala) (middle of chain) ⇌ two linked disacharide pentapeptide and tetrapeptide murein units (uncrosslinked, middle of chain)  (cytosol)

223. L-serine:NADP+ 3-oxidoreductase (rxn04137), EC 1.1.1.276
   NADPH + H+ + 2-Aminomalonate semialdehyde → NADP + L-Serine  (cytosol)

224. Phosphatidylserine syntase (Ecoli) (rxn10111), EC 2.7.8.8
   L-Serine + CDP-diacylglycerol → CMP + phosphatidylserine (Ecoli)  (cytosol)

225. Phosphatidylserine decarboxylase (Ecoli) (rxn10110), EC 4.1.1.65
   H+ + phosphatidylserine (Ecoli) → CO2 + Phosphatidylethanolamine (Ecoli)  (cytosol)

226. rxn04286
   dTDP-4-oxo-6-deoxy-D-glucose ⇌ dTDP-3-oxo-6-deoxy-D-glucose  (cytosol)

227. rxn04866, EC 1.1.1.271
   NADPH + H+ + GDP-4-keto-6-L-deoxygalactose → NADP + GDP-L-fucose  (cytosol)

228. GDP-L-fucose:beta-D-galactosyl-R 2-fucosyltransferase (rxn06581), EC 2.4.1.69
   GDP-L-fucose + beta-D-Galactosyl-R ⇌ GDP + alpha-L-Fucosyl-1,2-beta-D-galactosyl-R  (cytosol)

229. L-iditol:NAD+ 2-oxidoreductase (rxn04943), EC 1.1.1.14
   NADH + H+ + L-Sorbose → NAD + L-Iditol  (cytosol)

230. CoA:NADP+ oxidoreductase (rxn04960), EC 1.8.1.14
   NADPH + H+ + CoA-disulfide → NADP + 2 CoA  (cytosol)

231. 5'-ribonucleotide phosphohydrolase (rxn05050), EC 3.1.3.5
   H2O + 5'-Ribonucleotide → Phosphate + H+ + Ribonucleoside  (cytosol)

232. FACOAL140(ISO) (rxn05247), EC 6.2.1.3
   ATP + CoA + H+ + fa1 → PPi + AMP + fa1coa  (cytosol)

233. G3POA_BS (rxn05269), EC 2.3.1.15
   Glycerol-3-phosphate + 0.1 Palmitoyl-CoA + 0.03 strcoa + 0.03 Myristoyl-CoA + 0.07 fa11coa + 0.17 fa12coa + 0.01 fa1coa + 0.2 fa3coa + 0.34 fa4coa + 0.05 fa6coa ⇌ CoA + 0.01 1ag3p_BS  (cytosol)

234. glycerol-3-phosphate O-acyltransferase (rxn10410), EC 2.3.1.15
   Glycerol-3-phosphate + 0.1 Palmitoyl-CoA + 0.03 strcoa + 0.03 Myristoyl-CoA + 0.07 Iso-C17:0 CoA + 0.17 Anteiso-C17:0 CoA + 0.01 Iso-C14:0 CoA + 0.2 Iso-C15:0 CoA + 0.34 Anteiso-C15:0 CoA + 0.05 Iso-C16:0 CoA ⇌ CoA + 0.01 1ag3p_BS  (cytosol)

235. isotetradecanoyl-glycerol-3-phosphate O-acyltransferase (rxn10207), EC 2.3.1.15
   Glycerol-3-phosphate + fa1coa → CoA + 1-isotetradecanoyl-sn-glycerol 3-phosphate  (cytosol)

236. isotetradecanoyl-1-acylglycerol-3-phosphate O-acyltransferase (rxn10216), EC 2.3.1.51
   fa1coa + 1-isotetradecanoyl-sn-glycerol 3-phosphate → CoA + 1,2-diisotetradecanoyl-sn-glycerol 3-phosphate  (cytosol)

237. isotetradecanoyl-phosphatidic acid phosphatase (rxn10240), EC 3.1.3.4
   H2O + 1,2-diisotetradecanoyl-sn-glycerol 3-phosphate → Phosphate + H+ + 1,2-Diisotetradecanoyl-sn-glycerol  (cytosol)

238. isotetradecanoyl-Diacylglycerol kinase (rxn10255), EC 2.7.1.107
   ATP + 1,2-Diisotetradecanoyl-sn-glycerol → ADP + 1,2-diisotetradecanoyl-sn-glycerol 3-phosphate  (cytosol)

239. FACOAL150(anteiso) (rxn05248), EC 6.2.1.3
   ATP + CoA + H+ + fa4 → PPi + AMP + fa4coa  (cytosol)

240. anteisopentadecanoyl-glycerol-3-phosphate O-acyltransferase (rxn10209), EC 2.3.1.15
   Glycerol-3-phosphate + fa4coa → CoA + 1-anteisopentadecanoyl-sn-glycerol 3-phosphate  (cytosol)

241. anteisopentadecanoyl-1-acylglycerol-3-phosphate O-acyltransferase (rxn10218), EC 2.3.1.51
   fa4coa + 1-anteisopentadecanoyl-sn-glycerol 3-phosphate → CoA + 1,2-dianteisopentadecanoyl-sn-glycerol 3-phosphate  (cytosol)

242. anteisopentadecanoyl-phosphatidic acid phosphatase (rxn10242), EC 3.1.3.4
   H2O + 1,2-dianteisopentadecanoyl-sn-glycerol 3-phosphate → Phosphate + H+ + 1,2-Dianteisopentadecanoyl-sn-glycerol  (cytosol)

243. anteisopentadecanoyl-Diacylglycerol kinase (rxn10257), EC 2.7.1.107
   ATP + 1,2-Dianteisopentadecanoyl-sn-glycerol → ADP + 1,2-dianteisopentadecanoyl-sn-glycerol 3-phosphate  (cytosol)

244. FACOAL150(ISO) (rxn05249), EC 6.2.1.3
   ATP + CoA + H+ + fa3 → PPi + AMP + fa3coa  (cytosol)

245. isopentadecanoyl-glycerol-3-phosphate O-acyltransferase (rxn10208), EC 2.3.1.15
   Glycerol-3-phosphate + fa3coa → CoA + 1-isopentadecanoyl-sn-glycerol 3-phosphate  (cytosol)

246. isopentadecanoyl-1-acylglycerol-3-phosphate O-acyltransferase (rxn10217), EC 2.3.1.51
   fa3coa + 1-isopentadecanoyl-sn-glycerol 3-phosphate → CoA + 1,2-diisopentadecanoyl-sn-glycerol 3-phosphate  (cytosol)

247. isopentadecanoyl-phosphatidic acid phosphatase (rxn10241), EC 3.1.3.4
   H2O + 1,2-diisopentadecanoyl-sn-glycerol 3-phosphate → Phosphate + H+ + 1,2-Diisopentadecanoyl-sn-glycerol  (cytosol)

248. isopentadecanoyl-Diacylglycerol kinase (rxn10256), EC 2.7.1.107
   ATP + 1,2-Diisopentadecanoyl-sn-glycerol → ADP + 1,2-diisopentadecanoyl-sn-glycerol 3-phosphate  (cytosol)

249. FACOAL160(ISO) (rxn05250), EC 6.2.1.3
   ATP + CoA + H+ + fa6 → PPi + AMP + fa6coa  (cytosol)

250. isohexadecanoyl-glycerol-3-phosphate O-acyltransferase (rxn10210), EC 2.3.1.15
   Glycerol-3-phosphate + fa6coa → CoA + 1-isohexadecanoyl-sn-glycerol 3-phosphate  (cytosol)

251. isohexadecanoyl-1-acylglycerol-3-phosphate O-acyltransferase (rxn10219), EC 2.3.1.51
   fa6coa + 1-isohexadecanoyl-sn-glycerol 3-phosphate → CoA + 1,2-diisohexadecanoyl-sn-glycerol 3-phosphate  (cytosol)

252. isohexadecanoyl-phosphatidic acid phosphatase (rxn10243), EC 3.1.3.4
   H2O + 1,2-diisohexadecanoyl-sn-glycerol 3-phosphate → Phosphate + H+ + 1,2-Diisohexadecanoyl-sn-glycerol  (cytosol)

253. isohexadecanoyl-Diacylglycerol kinase (rxn10258), EC 2.7.1.107
   ATP + 1,2-Diisohexadecanoyl-sn-glycerol → ADP + 1,2-diisohexadecanoyl-sn-glycerol 3-phosphate  (cytosol)

254. FACOAL170(anteiso) (rxn05251), EC 6.2.1.3
   ATP + CoA + H+ + fa12 → PPi + AMP + fa12coa  (cytosol)

255. anteisoheptadecanoyl-glycerol-3-phosphate O-acyltransferase (rxn10206), EC 2.3.1.15
   Glycerol-3-phosphate + fa12coa → CoA + 1-anteisoheptadecanoyl-sn-glycerol 3-phosphate  (cytosol)

256. anteisoheptadecanoyl-1-acylglycerol-3-phosphate O-acyltransferase (rxn10215), EC 2.3.1.51
   fa12coa + 1-anteisoheptadecanoyl-sn-glycerol 3-phosphate → CoA + 1,2-dianteisoheptadecanoyl-sn-glycerol 3-phosphate  (cytosol)

257. anteisoheptadecanoyl-phosphatidic acid phosphatase (rxn10239), EC 3.1.3.4
   H2O + 1,2-dianteisoheptadecanoyl-sn-glycerol 3-phosphate → Phosphate + H+ + 1,2-Dianteisoheptadecanoyl-sn-glycerol  (cytosol)

258. anteisoheptadecanoyl-Diacylglycerol kinase (rxn10254), EC 2.7.1.107
   ATP + 1,2-Dianteisoheptadecanoyl-sn-glycerol → ADP + 1,2-dianteisoheptadecanoyl-sn-glycerol 3-phosphate  (cytosol)

259. FACOAL170(ISO) (rxn05252), EC 6.2.1.3
   ATP + CoA + H+ + fa11 → PPi + AMP + fa11coa  (cytosol)

260. isoheptadecanoyl-glycerol-3-phosphate O-acyltransferase (rxn10205), EC 2.3.1.15
   Glycerol-3-phosphate + fa11coa → CoA + 1-isoheptadecanoyl-sn-glycerol 3-phosphate  (cytosol)

261. isoheptadecanoyl-1-acylglycerol-3-phosphate O-acyltransferase (rxn10214), EC 2.3.1.51
   fa11coa + 1-isoheptadecanoyl-sn-glycerol 3-phosphate → CoA + 1,2-diisoheptadecanoyl-sn-glycerol 3-phosphate  (cytosol)

262. isoheptadecanoyl-phosphatidic acid phosphatase (rxn10238), EC 3.1.3.4
   H2O + 1,2-diisoheptadecanoyl-sn-glycerol 3-phosphate → Phosphate + H+ + 1,2-Diisoheptadecanoyl-sn-glycerol  (cytosol)

263. isoheptadecanoyl-Diacylglycerol kinase (rxn10253), EC 2.7.1.107
   ATP + 1,2-Diisoheptadecanoyl-sn-glycerol → ADP + 1,2-diisoheptadecanoyl-sn-glycerol 3-phosphate  (cytosol)

264. APSPTi (rxn05256), EC 1.8.4.10
   APS + trdrd → AMP + Sulfite + trdox  (cytosol)

265. cysteine synthase (Thiosulfate) (rxn05733), EC 4.2.99.8, 2.5.1.47, 2.5.1.49
   H2S2O3 + O-Acetyl-L-serine + trdrd → Acetate + Sulfite + L-Cysteine + trdox  (cytosol)

266. Dinucleotide nucleotidohydrolase (rxn05763), EC 3.6.1.9
   H2O + Dinucleotide → 2 Mononucleotide  (cytosol)

267. (Ribonucleotide)n:(Ribonucleotide)m ligase(AMP-forming) (rxn05841), EC 6.5.1.3
   ATP + 3 H+ + RNA ⇌ PPi + AMP + RNA(circular)  (cytosol)

268. 3-Acylpyruvate acylhydrolase (rxn05856), EC 3.7.1.5
   H2O + 3-Acylpyruvate → Pyruvate + Carboxylic acid + H+  (cytosol)

269. Secondary_alcohol:NAD+ oxidoreductase (rxn05872), EC 1.1.1.1
   NADH + H+ + Ketone → NAD + Secondary alcohol  (cytosol)

270. Orthophosphoric-monoester phosphohydrolase (alkaline optimum) (rxn05874), EC 3.1.3.1, 3.1.3.2
   H2O + Phosphate monoester → Phosphate + Alcohol + H+  (cytosol)

271. thiol-containing-reductant:hydroperoxide oxidoreductase (rxn12013), EC 1.11.1.15
   H2O + Alcohol + R-S-S-R → 2 RSH + ROOH  (cytosol)

272. thiol-containing-reductant:hydroperoxide oxidoreductase (rxn07199), EC 1.11.1.15
   2 RSH + ROOH ⇌ H2O + ROH + R-S-S-R  (cytosol)

273. L-Histidinal:NAD+ oxidoreductase (rxn05934), EC 1.1.1.23
   2 NADH + H+ + L-Histidine → H2O + 2 NAD + L-Histidinal  (cytosol)

274. 2-Lysophosphatidylcholine acylhydrolase (rxn05962), EC 3.1.1.5
   2 H2O + Lecithin → 2 Carboxylic acid + 2 H+ + Glycerophosphocholine  (cytosol)

275. (S)-2-Hydroxy-acid:oxygen 2-oxidoreductase (rxn05979), EC 1.1.3.15
   O2 + (S)-2-Hydroxyacid → H2O2 + 2-Oxo acid  (cytosol)

276. rxn05778, EC 1.4.1.1, 1.4.1.2, 1.4.1.3, 1.4.1.4, 1.4.1.5, 1.4.1.7, 1.4.1.8, 1.4.1.9, 1.4.1.10, 1.4.1.12, 1.4.1.15, 1.4.1.19, 1.4.1.20
   NADH + NH3 + 2-Oxo acid → H2O + NAD + alpha-Amino acid  (cytosol)

277. rxn05779, EC 1.4.1.1, 1.4.1.2, 1.4.1.3, 1.4.1.4, 1.4.1.5, 1.4.1.7, 1.4.1.8, 1.4.1.9, 1.4.1.10, 1.4.1.12, 1.4.1.15, 1.4.1.19, 1.4.1.20
   NADPH + NH3 + 2-Oxo acid → H2O + NADP + alpha-Amino acid  (cytosol)

278. triacylglycerol acylhydrolase (rxn05990), EC 3.1.1.3, 3.1.1.34, 3.1.1.79
   H2O + Triglyceride → Carboxylic acid + H+ + 1,2-Diacyl-sn-glycerol  (cytosol)

279. 1,2-Diacyl-sn-glycerol acylhydrolase (rxn06218), EC 3.1.1.3
   H2O + 1,2-Diacyl-sn-glycerol → Carboxylic acid + H+ + 2-Glyceride  (cytosol)

280. acyl-[acyl-carrier-protein]:NAD+ oxidoreductase (rxn05994), EC 1.3.1.9
   NADH + H+ + trans-2,3-Dehydroacyl-[acyl-carrier protein] → NAD + Acyl-[acyl-carrier protein]  (cytosol)

281. Acyl-[acyl-carrier protein]:NADP+ oxidoreductase (A-specific) (rxn05995), EC 1.3.1.10, 1.3.1.39
   NADPH + H+ + trans-2,3-Dehydroacyl-[acyl-carrier protein] → NADP + Acyl-[acyl-carrier protein]  (cytosol)

282. NADH:ubiquinone oxidoreductase (rxn06108), EC 1.6.5.3
   NADH + H+ + Q → NAD + QH2  (cytosol)

283. 1-Haloalkane halidohydrolase (rxn06155), EC 3.8.1.5
   H2O + 1-Haloalkane ⇌ H+ + 1-Alcohol + Halide  (cytosol)

284. (S)-2-haloacid halidohydrolase (rxn06500), EC 3.8.1.2, 3.8.1.10
   H2O + (S)-2-Haloacid ⇌ 2 H+ + Halide + (R)-2-Hydroxyacid  (cytosol)

285. Protein glutamine amidohydrolase (rxn06194), EC 3.5.1.44
   H2O + Protein glutamine → NH3 + Protein glutamate  (cytosol)

286. UDP-N-acetyl-D-glucosamine:phosphatidylinositol (rxn06209), EC 2.4.1.198
   UDP-N-acetylglucosamine + 1-Phosphatidyl-myo-inositol ⇌ UDP + N-Acetyl-D-glucosaminylphosphatidylinositol  (cytosol)

287. UDPgalactose:beta-D-galactosyl-1,4-N-acetyl-D-glucosaminide (rxn06244), EC 2.4.1.87
   UDP-galactose + beta-D-Galactosyl-1,4-N-acetyl-D-glucosaminyl-R ⇌ UDP + alpha-D-Galactosyl-1,3-beta-D-galactosyl-1,4-N-acetyl-D- glucosaminyl-R  (cytosol)

288. rxn06285, EC 2.1.1.72
   S-Adenosyl-L-methionine + DNA adenine → S-Adenosyl-homocysteine + H+ + DNA 6-methylaminopurine  (cytosol)

289. S-Adenosyl-L-methionine:DNA-cytosine N-methyltransferase (rxn06293), EC 2.1.1.113
   S-Adenosyl-L-methionine + DNA cytosine → S-Adenosyl-homocysteine + H+ + DNA N4-methylcytosine  (cytosol)

290. tRNA-uridine uracilmutase (rxn06298), EC 5.4.99.12
   tRNA uridine → tRNA pseudouridine  (cytosol)

291. alpha-L-fucoside fucohydrolase (rxn06328), EC 3.2.1.51
   H2O + alpha-L-Fucoside → Alcohol + L-Fucose  (cytosol)

292. (3R)-3-Hydroxyacyl-CoA hydro-lyase (rxn06347), EC 4.2.1.17
   (R)-3-Hydroxyacyl-CoA ⇌ H2O + cis-2,3-Dehydroacyl-CoA  (cytosol)

293. S-Adenosyl-L-methionine:unsaturated-phospholipid methyltransferase (rxn06373), EC 2.1.1.79
   S-Adenosyl-L-methionine + Phospholipid olefinic fatty acid → S-Adenosyl-homocysteine + H+ + Phospholipid cyclopropane fatty acid  (cytosol)

294. ADP-D-ribosyl-[dinitrogen reductase] ADPribosylhydrolase (rxn06381), EC 3.2.2.24
   H2O + ADP-D-ribosyl-[dinitrogen reductase] ⇌ ADP-D-ribose + [Dinitrogen reductase]  (cytosol)

295. rxn06394, EC 3.2.1.18
   H2O + GM3 → Neu5Ac + LacCer  (cytosol)

296. Hydrogen selenide:NADP+ oxidoreductase (rxn06418), EC 1.8.1.2
   3 NADP + 9 H+ + Selenite → 3 H2O + 3 NADPH + Selenide  (cytosol)

297. tRNA-guanine:queuine tRNA-ribosyltransferase (rxn06485), EC 2.4.2.29
   Base Q + tRNA guanine → H+ + Guanine + tRNA queuine  (cytosol)

298. Monoamide of a dicarboxylic acid amidohydrolase (rxn06489), EC 3.5.1.3
   H2O + Monoamide of a dicarboxylic acid → NH3 + Dicarboxylate  (cytosol)

299. NADH:protein-disulfide oxidoreductase (rxn06525), EC 1.8.1.8
   NAD + Protein dithiol → NADH + H+ + Protein disulfide  (cytosol)

300. NADPH:protein-disulfide oxidoreductase (rxn06526), EC 1.8.1.8
   NADP + Protein dithiol ⇌ NADPH + H+ + Protein disulfide  (cytosol)

301. UDPglucose:poly(glycerol-phosphate) alpha-D-glucosyltransferase (rxn06565), EC 2.4.1.52
   UDP-glucose + (Glycerophosphate)n ⇌ UDP + alpha-D-Glucosylpoly(glycerol phosphate)  (cytosol)

302. S-(2-Hydroxyacyl)glutathione hydrolase (rxn06584), EC 3.1.2.6
   H2O + S-(2-Hydroxyacyl)glutathione → GSH + 2-Hydroxy carboxylate  (cytosol)

303. arsenate reductase (rxn08171), EC 1.20.4.1
   2 GSH + 2 H+ + Arsenate ⇌ H2O + Oxidized glutathione + Arsenite  (cytosol)

304. (5-Glutamyl)-peptide:amino-acid 5-glutamyltransferase (rxn06608), EC 2.3.2.2
   H+ + Amino acid + (5-L-Glutamyl)-peptide ⇌ Peptide + 5-L-Glutamyl amino acid  (cytosol)

305. (5-Glutamyl)-peptide:amino-acid 5-glutamyltransferase (rxn06817), EC 2.3.2.2
   H+ + Se-Methylselenocysteine + (5-L-Glutamyl)-peptide ⇌ 5-L-Glutamyl-Se-methylselenocysteine + Peptide  (cytosol)

306. S-Adenosyl-L-methionine:protein-L-isoaspartate O-methyltransferase (rxn06614), EC 2.1.1.77
   S-Adenosyl-L-methionine + Protein L-isoaspartate → S-Adenosyl-homocysteine + Protein L-isoaspartate methyl ester  (cytosol)

307. Aminoacyl-tRNA aminoacylhydrolase (rxn06624), EC 3.1.1.29
   H2O + N-Substituted aminoacyl-tRNA → H+ + tRNA + N-Substituted amino acid  (cytosol)

308. 2'-Deoxyribonucleoside diphosphate:oxidized-thioredoxin (rxn06641), EC 1.17.4.1
   trdrd + Ribonucleoside diphosphate → H2O + 2'-Deoxyribonucleoside diphosphate + trdox  (cytosol)

309. 2'-Deoxyribonucleoside triphosphate:oxydized-thioredoxin (rxn06648), EC 1.17.4.2
   Ribonucleoside triphosphate + trdrd → H2O + 2'-Deoxyribonucleoside triphosphate + trdox  (cytosol)

310. Digalactosyl-diacylglycerol galactohydrolase (rxn06701), EC 3.2.1.22
   H2O + DGDG → Galactose + MGDG  (cytosol)

311. Biotin:apo-[acetyl-CoA:carbondioxide ligase (ADP-forming)] ligase (rxn06726), EC 6.3.4.15
   ATP + H+ + BIOT + Apo-[acetyl-CoA carboxylase] → PPi + AMP + Holo-[acetyl-CoA carboxylase]  (cytosol)

312. rxn06760, EC 3.2.1.18
   H2O + GD1a → Neu5Ac + GM1  (cytosol)

313. D-Galactosyl-N-acetyl-D-galactosaminyl-(N-acetylneuraminyl)-D- (rxn06751), EC 3.2.1.23
   H2O + GM1 → Galactose + GM2  (cytosol)

314. rxn06752, EC 3.2.1.18
   H2O + GM2 → Neu5Ac + GA2  (cytosol)

315. Formate acetyltransferase-glycine (rxn06768), EC 1.97.1.4
   S-Adenosyl-L-methionine + Dihydroflavodoxin + [Formate C-acetyltransferase]-glycine ⇌ L-Methionine + 5'-Deoxyadenosine + Flavodoxin semiquinone + [Formate C-acetyltransferase]-glycin-2-yl radical  (cytosol)

316. Cyanoglycoside glucohydrolase (rxn06823), EC 3.2.1.21
   H2O + Cyanoglycoside → D-Glucose + Cyanohydrin  (cytosol)

317. UDP-glucose:1,2-diacyl-3-O-(alpha-D-glucopyranosyl)-sn-glycerol (rxn06869), EC 2.4.1.208
   UDP-glucose + 1,2-Diacyl-3-O-(alpha-D-glucopyranosyl)-sn-glycerol ⇌ UDP + Glcalpha1->2Glcalpha1->3acyl2Gro  (cytosol)

318. rxn06889, EC 1.1.1.1
   cis-3-Chloro-2-propene-1-ol → 2 H+ + cis-3-Chloroallyl aldehyde  (cytosol)

319. Formyl-L-methionyl peptide amidohydrolase (rxn06947), EC 3.5.1.88
   H2O + Formyl-L-methionyl peptide ⇌ Formate + H+ + Methionyl peptide  (cytosol)

320. rubredoxin:superoxide oxidoreductase (rxn06958), EC 1.15.1.2
   2 H+ + O2- + Reduced rubredoxin ⇌ H2O2 + Oxidized rubredoxin  (cytosol)

321. rxn07056, EC 3.5.1.1, 3.5.1.2, 3.5.1.3, 3.5.1.4, 3.5.1.5, 3.5.1.6, 3.5.1.12, 3.5.1.19, 3.5.1.20, 3.5.1.29, 3.5.1.30, 3.5.1.35, 3.5.1.38, 3.5.1.42, 3.5.1.43, 3.5.1.44
   H2O + Amide → NH3 + Carboxylic acid  (cytosol)

322. rxn07059, EC 3.5.3.5, 3.5.3.6, 3.5.3.9, 3.5.3.12, 3.5.3.13
   NH3 + Amide → H2O + H+ + Amidines  (cytosol)

323. NADH:quinone oxidoreductase (rxn07251), EC 1.6.5.2
   NADH + H+ + Chinone → NAD + Quinol  (cytosol)

324. myo-inositol-hexakisphosphate 5-phosphohydrolase (rxn07414), EC 3.1.3.62, 3.1.3.72
   H2O + Phytate → Phosphate + H+ + myo-Inositol 1,2,3,4,6-pentakisphosphate  (cytosol)

325. myo-inositol-hexakisphosphate 5-phosphohydrolase (rxn07415), EC 3.1.3.62
   H2O + Phytate → Phosphate + H+ + myo-Inositol pentakisphosphate  (cytosol)

326. protein N6-(octanoyl)lysine:sulfur sulfurtransferase (rxn07581), EC 2.8.1.8
   2 S-Adenosyl-L-methionine + 2 H2S + Protein N6-(octanoyl)lysine → 2 L-Methionine + 2 5'-Deoxyadenosine + Protein N6-(lipoyl)lysine  (cytosol)

327. rxn07846, EC 4.6.1.-
   2 GTP ⇌ 2 PPi + cdiGMP  (cytosol)

328. cyclic bis(3->5')diguanylate 3-guanylylhydrolase (rxn14146), EC 3.1.4.52
   H2O + cdiGMP ⇌ 5'-Phosphoguanylyl(3'->5')guanosine  (cytosol)

329. 3-oxoacyl-[acyl-carrier-protein] reductase (n-C12:1) (rxn07987), EC 1.1.1.100
   NADPH + H+ + 3-oxo-cis-dodec-5-enoyl-[acyl-carrier protein] → NADP + (R)-3-hydroxy-cis-dodec-5-enoyl-[acyl-carrier protein]  (cytosol)

330. 3-oxoacyl-[acyl-carrier-protein] reductase (n-C14:1) (rxn07989), EC 1.1.1.100
   NADPH + H+ + 3-oxo-cis-myristol-7-eoyl-[acyl-carrier protein] → NADP + (R)-3-hydroxy-cis-myristol-7-eoyl-[acyl-carrier protein]  (cytosol)

331. 3-oxoacyl-[acyl-carrier-protein] reductase (n-C16:1) (rxn07991), EC 1.1.1.100
   NADPH + H+ + 3-oxo-cis-palm-9-eoyl-[acyl-carrier protein] → NADP + (R)-3-hydroxy-cis-palm-9-eoyl-[acyl-carrier protein]  (cytosol)

332. 3-oxoacyl-[acyl-carrier-protein] reductase (n-C18:0) (rxn07992), EC 1.1.1.100
   NADPH + H+ + 3-Oxooctadecanoyl-[acyl-carrier protein] → NADP + R-3-Hydroxyoctadecanoyl-acyl-carrierprotein-  (cytosol)

333. 3-oxoacyl-[acyl-carrier-protein] reductase (n-C18:1) (rxn07993), EC 1.1.1.100
   NADPH + H+ + 3-oxo-cis-vacc-11-enoyl-[acyl-carrier protein] → NADP + (R)-3-hydroxy-cis-vacc-11-enoyl-[acyl-carrier protein]  (cytosol)

334. 3-oxoacyl-[acyl-carrier-protein] reductase (n-C4:0) (rxn07994), EC 1.1.1.100
   NADPH + H+ + Acetoacetyl-ACP → NADP + (R)-3-Hydroxyacyl-[acyl-carrier protein]  (cytosol)

335. Arbutin 6-phosphate glucohydrolase (rxn08025), EC 3.2.1.86
   H2O + Arbutin-6P → D-glucose-6-phosphate + Quinol  (cytosol)

336. enoyl-[acyl-carrier-protein] reductase (NADH) (n-C12:1) (rxn08386), EC 1.3.1.9
   NADH + H+ + trans-3-cis-5-dodecenoyl-[acyl-carrier protein] → NAD + cis-dodec-5-enoyl-[acyl-carrier protein]  (cytosol)

337. enoyl-[acyl-carrier-protein] reductase (NADPH) (n-C12:1) (rxn08387), EC 1.3.1.10
   NADPH + H+ + trans-3-cis-5-dodecenoyl-[acyl-carrier protein] → NADP + cis-dodec-5-enoyl-[acyl-carrier protein]  (cytosol)

338. enoyl-[acyl-carrier-protein] reductase (NADH) (n-C14:1) (rxn08390), EC 1.3.1.9
   NADH + H+ + trans-3-cis-7-myristoleoyl-[acyl-carrier protein] → NAD + Tetradecenoyl-ACP  (cytosol)

339. acyl-[acyl-carrier-protein] synthetase  (n-C14:1) (rxn08015), EC 6.2.1.20
   ATP + H+ + ACP + tetradecenoate ⇌ PPi + AMP + Tetradecenoyl-ACP  (cytosol)

340. 1-tetradec-7-enoyl-sn-glycerol 3-phosphate O-acyltransferase (n-C14:1) (rxn08085), EC 2.3.1.51
   Tetradecenoyl-ACP + 1-tetradec-7-enoyl-sn-glycerol 3-phosphate ⇌ ACP + 1,2-ditetradec-7-enoyl-sn-glycerol 3-phosphate  (cytosol)

341. acyl-[acyl-carrier-protein] synthetase (n-C14:0) (rxn08014), EC 6.2.1.20
   ATP + H+ + Myristic acid + ACP ⇌ PPi + AMP + Myristoyl-ACP  (cytosol)

342. 1-tetradecanoyl-sn-glycerol 3-phosphate O-acyltransferase (n-C14:0) (rxn08084), EC 2.3.1.51
   Myristoyl-ACP + 1-tetradecanoyl-sn-glycerol 3-phosphate → ACP + 1,2-ditetradecanoyl-sn-glycerol 3-phosphate  (cytosol)

343. acyl-[acyl-carrier-protein] synthetase  (n-C16:0) (rxn08016), EC 6.2.1.20
   ATP + H+ + Palmitate + ACP ⇌ PPi + AMP + Palmitoyl-ACP  (cytosol)

344. 1-hexadecanoyl-sn-glycerol 3-phosphate O-acyltransferase (n-C16:0) (rxn08086), EC 2.3.1.51
   Palmitoyl-ACP + 1-hexadecanoyl-sn-glycerol 3-phosphate → ACP + 1,2-dihexadecanoyl-sn-glycerol 3-phosphate  (cytosol)

345. acyl-[acyl-carrier-protein] synthetase  (n-C16:1) (rxn08017), EC 6.2.1.20
   ATP + H+ + ACP + hexadecenoate ⇌ PPi + AMP + Hexadecenoyl-ACP  (cytosol)

346. 1-hexadec-7-enoyl-sn-glycerol 3-phosphate O-acyltransferase (n-C16:1) (rxn08087), EC 2.3.1.51
   Hexadecenoyl-ACP + 1-hexadec-9-enoyl-sn-glycerol 3-phosphate → ACP + 1,2-dihexadec-9-enoyl-sn-glycerol 3-phosphate  (cytosol)

347. acyl-[acyl-carrier-protein] synthetase  (n-C18:1) (rxn08018), EC 6.2.1.20
   ATP + H+ + ACP + octadecenoate → PPi + AMP + Octadecenoyl-ACP  (cytosol)

348. 1-octadec-7-enoyl-sn-glycerol 3-phosphate O-acyltransferase (n-C18:1) (rxn08089), EC 2.3.1.51
   Octadecenoyl-ACP + 1-octadec-11-enoyl-sn-glycerol 3-phosphate ⇌ ACP + 1,2-dioctadec-11-enoyl-sn-glycerol 3-phosphate  (cytosol)

349. acyl-[acyl-carrier-protein] synthetase  (n-C12:0) (rxn08020), EC 6.2.1.20
   ATP + H+ + ddca + ACP ⇌ PPi + AMP + Dodecanoyl-ACP  (cytosol)

350. 1-tetradecanoyl-sn-glycerol 3-phosphate O-acyltransferase (n-C12:0) (rxn08083), EC 2.3.1.51
   Dodecanoyl-ACP + 1-dodecanoyl-sn-glycerol 3-phosphate → ACP + 1,2-didodecanoyl-sn-glycerol 3-phosphate  (cytosol)

351. acyl-[acyl-carrier-protein] synthetase  (n-C8:0) (rxn08022), EC 6.2.1.20
   ATP + H+ + octanoate + ACP ⇌ PPi + AMP + Octanoyl-ACP  (cytosol)

352. glycerol-3-phosphate acyltransferase (C14:1) (rxn08548), EC 2.3.1.15
   Glycerol-3-phosphate + Tetradecenoyl-ACP ⇌ ACP + 1-tetradec-7-enoyl-sn-glycerol 3-phosphate  (cytosol)

353. glycerol-3-phosphate acyltransferase (C18:1) (rxn08552), EC 2.3.1.15
   Glycerol-3-phosphate + Octadecenoyl-ACP ⇌ ACP + 1-octadec-11-enoyl-sn-glycerol 3-phosphate  (cytosol)

354. Lysophospholipase L1 (2-acylglycerophosphotidate, n-C18:1) (periplasm) (rxn08802), EC 3.1.1.5
   H2O + 1-octadec-11-enoyl-sn-glycerol 3-phosphate → H+ + Glycerol-3-phosphate + octadecenoate  (cytosol)

355. glycerol-3-phosphate acyltransferase (C12:0) (rxn08546), EC 2.3.1.15
   Glycerol-3-phosphate + Dodecanoyl-ACP → ACP + 1-dodecanoyl-sn-glycerol 3-phosphate  (cytosol)

356. Lysophospholipase L1 (2-acylglycerophosphotidate, n-C12:0) (periplasm) (rxn08796), EC 3.1.1.5
   H2O + 1-dodecanoyl-sn-glycerol 3-phosphate → H+ + Glycerol-3-phosphate + ddca  (cytosol)

357. glycerol-3-phosphate acyltransferase (C14:0) (rxn08547), EC 2.3.1.15
   Glycerol-3-phosphate + Myristoyl-ACP → ACP + 1-tetradecanoyl-sn-glycerol 3-phosphate  (cytosol)

358. Lysophospholipase L1 (2-acylglycerophosphotidate, n-C14:0) (periplasm) (rxn08797), EC 3.1.1.5
   H2O + 1-tetradecanoyl-sn-glycerol 3-phosphate → H+ + Glycerol-3-phosphate + Myristic acid  (cytosol)

359. glycerol-3-phosphate acyltransferase (C16:0) (rxn08549), EC 2.3.1.15
   Glycerol-3-phosphate + Palmitoyl-ACP → ACP + 1-hexadecanoyl-sn-glycerol 3-phosphate  (cytosol)

360. Lysophospholipase L1 (2-acylglycerophosphotidate, n-C16:0) (periplasm) (rxn08799), EC 3.1.1.5
   H2O + 1-hexadecanoyl-sn-glycerol 3-phosphate → H+ + Glycerol-3-phosphate + Palmitate  (cytosol)

361. glycerol-3-phosphate acyltransferase (C16:1) (rxn08550), EC 2.3.1.15
   Glycerol-3-phosphate + Hexadecenoyl-ACP → ACP + 1-hexadec-9-enoyl-sn-glycerol 3-phosphate  (cytosol)

362. Lysophospholipase L1 (2-acylglycerophosphotidate, n-C16:1) (periplasm) (rxn08800), EC 3.1.1.5
   H2O + 1-hexadec-9-enoyl-sn-glycerol 3-phosphate → H+ + Glycerol-3-phosphate + hexadecenoate  (cytosol)

363. glycerol-3-phosphate acyltransferase (C18:0) (rxn08551), EC 2.3.1.15
   Glycerol-3-phosphate + Octadecanoyl-ACP → ACP + 1-octadecanoyl-sn-glycerol 3-phosphate  (cytosol)

364. 1-octadecanoyl-sn-glycerol 3-phosphate O-acyltransferase (n-C18:0) (rxn08088), EC 2.3.1.51
   Octadecanoyl-ACP + 1-octadecanoyl-sn-glycerol 3-phosphate → ACP + 1,2-dioctadecanoyl-sn-glycerol 3-phosphate  (cytosol)

365. Phosphatidate phosphatase (n-C18:0) (rxn09067), EC 3.1.3.4
   H2O + 1,2-dioctadecanoyl-sn-glycerol 3-phosphate → Phosphate + H+ + 1,2-Diacyl-sn-glycerol dioctadecanoyl  (cytosol)

366. diacylglycerol kinase (n-C18:0) (rxn08299), EC 2.7.1.107
   ATP + 1,2-Diacyl-sn-glycerol dioctadecanoyl → ADP + 1,2-dioctadecanoyl-sn-glycerol 3-phosphate  (cytosol)

367. Lysophospholipase L1 (2-acylglycerophosphotidate, n-C18:0) (periplasm) (rxn08801), EC 3.1.1.5
   H2O + 1-octadecanoyl-sn-glycerol 3-phosphate → H+ + Glycerol-3-phosphate + ocdca  (cytosol)

368. palmitoyl-glycerol-3-phosphate O-acyltransferase (rxn10202), EC 2.3.1.15
   Glycerol-3-phosphate + Palmitoyl-CoA → CoA + 1-hexadecanoyl-sn-glycerol 3-phosphate  (cytosol)

369. palmitoyl-1-acylglycerol-3-phosphate O-acyltransferase (rxn10211), EC 2.3.1.51
   Palmitoyl-CoA + 1-hexadecanoyl-sn-glycerol 3-phosphate → CoA + 1,2-dihexadecanoyl-sn-glycerol 3-phosphate  (cytosol)

370. Phosphatidate phosphatase (n-C16:0) (rxn09065), EC 3.1.3.4
   H2O + 1,2-dihexadecanoyl-sn-glycerol 3-phosphate → Phosphate + H+ + 1,2-Diacyl-sn-glycerol dihexadecanoyl  (cytosol)

371. diacylglycerol kinase (n-C16:0) (rxn08297), EC 2.7.1.107
   ATP + 1,2-Diacyl-sn-glycerol dihexadecanoyl → ADP + 1,2-dihexadecanoyl-sn-glycerol 3-phosphate  (cytosol)

372. myristoyl-glycerol-3-phosphate O-acyltransferase (rxn10203), EC 2.3.1.15
   Glycerol-3-phosphate + Myristoyl-CoA → CoA + 1-tetradecanoyl-sn-glycerol 3-phosphate  (cytosol)

373. myristoyl-1-acylglycerol-3-phosphate O-acyltransferase (rxn10212), EC 2.3.1.51
   Myristoyl-CoA + 1-tetradecanoyl-sn-glycerol 3-phosphate → CoA + 1,2-ditetradecanoyl-sn-glycerol 3-phosphate  (cytosol)

374. Phosphatidate phosphatase (n-C14:0) (rxn09063), EC 3.1.3.4
   H2O + 1,2-ditetradecanoyl-sn-glycerol 3-phosphate → Phosphate + H+ + 1,2-Diacyl-sn-glycerol ditetradecanoyl  (cytosol)

375. diacylglycerol kinase (n-C14:0) (rxn08295), EC 2.7.1.107
   ATP + 1,2-Diacyl-sn-glycerol ditetradecanoyl → ADP + 1,2-ditetradecanoyl-sn-glycerol 3-phosphate  (cytosol)

376. 2-acyl-glycerophospho-ethanolamine acyltransferase (n-C18:0) (rxn07951), EC 2.3.1.40
   ATP + H+ + ocdca + 2-Acyl-sn-glycero-3-phosphoethanolamine (n-C18:0) → PPi + AMP + phosphatidylethanolamine dioctadecanoyl  (cytosol)